Fatty acid synthesis in Gemella haemolysans ATCC 10379
Subsystem of AGORA 1.03 Gemella haemolysans ATCC 10379, a genome-scale metabolic model of Gemella haemolysans ATCC 10379. It holds 59 reactions and 1 gene.

- proton + Nicotinamide adenine dinucleotide - reduced + trans-Oct-2-enoyl-CoA => Nicotinamide adenine dinucleotide + Octanoyl-CoA (n-C8:0CoA) in the cytosol. acyl-CoA dehydrogenase (octanoyl-CoA), reversed, encoded by g.2189.peg.630.
- trans-Dec-2-enoyl-CoA + proton + Nicotinamide adenine dinucleotide - reduced => Decanoyl-CoA (n-C10:0CoA) + Nicotinamide adenine dinucleotide in the cytosol. acyl-CoA dehydrogenase (decanoyl-CoA), reversed, encoded by g.2189.peg.630.
- trans-Dodec-2-enoyl-CoA + proton + Nicotinamide adenine dinucleotide - reduced => Dodecanoyl-CoA (n-C12:0CoA) + Nicotinamide adenine dinucleotide in the cytosol. acyl-CoA dehydrogenase (dodecanoyl-CoA), reversed, encoded by g.2189.peg.630.
- proton + Nicotinamide adenine dinucleotide - reduced + trans-Tetradec-2-enoyl-CoA => Nicotinamide adenine dinucleotide + Tetradecanoyl-CoA (n-C14:0CoA) in the cytosol. acyl-CoA dehydrogenase (tetradecanoyl-CoA), reversed, encoded by g.2189.peg.630.
- proton + trans-Hexadec-2-enoyl-CoA + Nicotinamide adenine dinucleotide - reduced => Nicotinamide adenine dinucleotide + Palmitoyl-CoA (n-C16:0CoA) in the cytosol. acyl-CoA dehydrogenase (hexadecanoyl-CoA), irreversible, encoded by g.2189.peg.630.
- proton + Nicotinamide adenine dinucleotide - reduced + trans-3-cis-5-dodecenoyl-[acyl-carrier protein] => cis-dodec-5-enoyl-[acyl-carrier protein] (n-C12:1) + Nicotinamide adenine dinucleotide in the cytosol. enoyl-[acyl-carrier-protein] reductase (NADH) (n-C12:1) (EC 1.3.1.9), no gene assigned.
- proton + Nicotinamide adenine dinucleotide - reduced + trans-3-cis-9-palmitoleoyl-[acyl-carrier protein] => cis-hexadec-9-enoyl-[acyl-carrier protein] (n-C16:1) + Nicotinamide adenine dinucleotide in the cytosol. enoyl-[acyl-carrier-protein] reductase (NADH) (n-C16:1) (EC 1.3.1.9), no gene assigned.
- proton + Nicotinamide adenine dinucleotide - reduced + trans-3-cis-11-vacceoyl-[acyl-carrier protein] => Nicotinamide adenine dinucleotide + cis-octadec-11-enoyl-[acyl-carrier protein] (n-C18:1) in the cytosol. enoyl-[acyl-carrier-protein] reductase (NADH) (n-C18:1) (EC 1.3.1.9), no gene assigned.
- 10-methyl-3-hydroxy-dodecanoyl-ACP => 10-methyl-trans-dodec-2-enoyl-ACP + Water in the cytosol. 10-methyl-3-hydroxy-dodecanoyl-ACP hydro-lyase, encoded by unknown gene.
- 10-methyl-trans-dodec-2-enoyl-ACP + proton + Nicotinamide adenine dinucleotide phosphate - reduced => 10-methyl-dodecanoyl-ACP + Nicotinamide adenine dinucleotide phosphate in the cytosol. 10mtddec2eACP[c][e]:nad[c]P+ oxidoreductase (A-specific), encoded by unknown gene.
- 10-methyl-dodecanoyl-ACP + proton + Malonyl-[acyl-carrier protein] => 12-methyl-3-oxo-tetra-decanoyl-ACP + acyl carrier protein + carbon dioxide in the cytosol. 10-methyl-dodecanoyl-ACPmalonyl-[acyl-carrier-protein] C-acyltransferase (decarboxylating), encoded by unknown gene.
- 12-methyl-3-oxo-tetra-decanoyl-ACP + proton + Nicotinamide adenine dinucleotide phosphate - reduced <=> 12-methyl-3-hydroxy-tetra-decanoyl-ACP + Nicotinamide adenine dinucleotide phosphate in the cytosol. 12-methyl-3-oxo-tetra-decanoyl-ACPNADP+ oxidoreductase, encoded by unknown gene.
- 12-methyl-3-hydroxy-tetra-decanoyl-ACP => 12-methyl-trans-tetra-dec-2-enoyl-ACP + Water in the cytosol. 12-methyl-3-hydroxy-tetra-decanoyl-ACP hydro-lyase, encoded by unknown gene.
- 12-methyl-trans-tetra-dec-2-enoyl-ACP + proton + Nicotinamide adenine dinucleotide - reduced => 12-methyl-tetra-decanoyl-ACP + Nicotinamide adenine dinucleotide in the cytosol. 12-methyl-trans-tetra-dec-2-enoyl-ACPNAD+ oxidoreductase (A-specific), encoded by unknown gene.
- 12-methyl-tetra-decanoyl-ACP + proton + Malonyl-[acyl-carrier protein] => 14-methyl-3-oxo-hexa-decanoyl-ACP + acyl carrier protein + carbon dioxide in the cytosol. 12-methyl-tetra-decanoyl-ACPmalonyl-[acyl-carrier-protein] C-acyltransferase (decarboxylating), encoded by unknown gene.
- 14-methyl-3-oxo-hexa-decanoyl-ACP + proton + Nicotinamide adenine dinucleotide phosphate - reduced <=> 14-methyl-3-hydroxy-hexa-decanoyl-ACP + Nicotinamide adenine dinucleotide phosphate in the cytosol. 14-methyl-3-oxo-hexa-decanoyl-ACPNADP+ oxidoreductase, encoded by unknown gene.
- 14-methyl-3-hydroxy-hexa-decanoyl-ACP => 14-methyl-trans-hexa-dec-2-enoyl-ACP + Water in the cytosol. 14-methyl-3-hydroxy-hexa-decanoyl-ACP hydro-lyase, encoded by unknown gene.
- 14-methyl-trans-hexa-dec-2-enoyl-ACP + proton + Nicotinamide adenine dinucleotide - reduced => 14-methyl-hexa-decanoyl-ACP + Nicotinamide adenine dinucleotide in the cytosol. 14-methyl-trans-hexa-dec-2-enoyl-ACPNAD+ oxidoreductase (A-specific), encoded by unknown gene.
- acyl carrier protein + ATP + octadecanoate (n-C18:0) => AMP + Octadecanoyl-ACP (n-C18:0ACP) + Diphosphate in the cytosol. acyl-[acyl-carrier-protein] synthetase  (n-C18:0) (EC 6.2.1.20), encoded by unknown gene.
- 7 acyl carrier protein + 7 carbon dioxide + 8 Water + 16 Nicotinamide adenine dinucleotide phosphate + Octadecanoyl-ACP (n-C18:0ACP) => Acetoacetyl-ACP + 23 proton + 7 Malonyl-[acyl-carrier protein] + 16 Nicotinamide adenine dinucleotide phosphate - reduced in the cytosol. Fatty acid biosynthesis (n-C18:0), reversed, encoded by unknown gene.
- 11-methyl-dodecanoyl-ACP + proton + Malonyl-[acyl-carrier protein] => 13-methyl-3-oxo-tetra-decanoyl-ACP + acyl carrier protein + carbon dioxide in the cytosol. 11-methyl-dodecanoyl-ACPmalonyl-[acyl-carrier-protein] C-acyltransferase (decarboxylating), encoded by unknown gene.
- 13-methyl-3-oxo-tetra-decanoyl-ACP + proton + Nicotinamide adenine dinucleotide phosphate - reduced <=> 13-methyl-3-hydroxy-tetra-decanoyl-ACP + Nicotinamide adenine dinucleotide phosphate in the cytosol. 13-methyl-3-oxo-tetra-decanoyl-ACPNADP+ oxidoreductase, encoded by unknown gene.
- 13-methyl-3-hydroxy-tetra-decanoyl-ACP => 13-methyl-trans-tetra-dec-2-enoyl-ACP + Water in the cytosol. 13-methyl-3-hydroxy-tetra-decanoyl-ACP hydro-lyase, encoded by unknown gene.
- 13-methyl-trans-tetra-dec-2-enoyl-ACP + proton + Nicotinamide adenine dinucleotide - reduced => 13-methyl-tetra-decanoyl-ACP + Nicotinamide adenine dinucleotide in the cytosol. 13-methyl-trans-tetra-dec-2-enoyl-ACPNAD+ oxidoreductase (A-specific), encoded by unknown gene.
- 13-methyl-tetra-decanoyl-ACP + proton + Malonyl-[acyl-carrier protein] => 15-methyl-3-oxo-hexa-decanoyl-ACP + acyl carrier protein + carbon dioxide in the cytosol. 13-methyl-tetra-decanoyl-ACPmalonyl-[acyl-carrier-protein] C-acyltransferase (decarboxylating), encoded by unknown gene.
- 15-methyl-3-oxo-hexa-decanoyl-ACP + proton + Nicotinamide adenine dinucleotide phosphate - reduced <=> 15-methyl-3-hydroxy-hexa-decanoyl-ACP + Nicotinamide adenine dinucleotide phosphate in the cytosol. 15-methyl-3-oxo-hexa-decanoyl-ACPNADP+ oxidoreductase, encoded by unknown gene.
- 15-methyl-3-hydroxy-hexa-decanoyl-ACP => 15-methyl-trans-hexa-dec-2-enoyl-ACP + Water in the cytosol. 15-methyl-3-hydroxy-hexa-decanoyl-ACP hydro-lyase, encoded by unknown gene.
- 15-methyl-trans-hexa-dec-2-enoyl-ACP + proton + Nicotinamide adenine dinucleotide phosphate - reduced => 15-methyl-hexa-decanoyl-ACP + Nicotinamide adenine dinucleotide phosphate in the cytosol. 15mtpalm2eACP[c][e]:nad[c]P+ oxidoreductase (A-specific), encoded by unknown gene.
- acyl carrier protein + ATP + laurate => AMP + Dodecanoyl-ACP (n-C12:0ACP) + Diphosphate in the cytosol. acyl-[acyl-carrier-protein] synthetase  (n-C12:0) (EC 6.2.1.), no gene assigned.
- 3-methylbutanoyl-ACP,isovaleryl-ACP + proton + Malonyl-[acyl-carrier protein] => 5-methyl-3-oxo-hexanoyl-ACP + acyl carrier protein + carbon dioxide in the cytosol. 3-methylbutanoyl-ACPmalonyl-[acyl-carrier-protein] C-acyltransferase (decarboxylating), encoded by unknown gene.
- 5-methyl-3-oxo-hexanoyl-ACP + proton + Nicotinamide adenine dinucleotide phosphate - reduced <=> 5-methyl-3-hydroxy-hexanoyl-ACP + Nicotinamide adenine dinucleotide phosphate in the cytosol. 5-methyl-3-oxo-hexanoyl-ACPNADP+ oxidoreductase, encoded by unknown gene.
- 5-methyl-3-hydroxy-hexanoyl-ACP => 5-methyl-trans-hex-2-enoyl-ACP + Water in the cytosol. 5-methyl-3-hydroxy-hexanoyl-ACP hydro-lyase, encoded by unknown gene.
- 5-methyl-trans-hex-2-enoyl-ACP + proton + Nicotinamide adenine dinucleotide phosphate - reduced => 5-methyl-hexanoyl-ACP + Nicotinamide adenine dinucleotide phosphate in the cytosol. 5mthex2eACP[c][e]:nad[c]P+ oxidoreductase (A-specific), encoded by unknown gene.
- 5-methyl-hexanoyl-ACP + proton + Malonyl-[acyl-carrier protein] => 7-methyl-3-oxo-octanoyl-ACP + acyl carrier protein + carbon dioxide in the cytosol. 5-methyl-hexanoyl-ACPmalonyl-[acyl-carrier-protein] C-acyltransferase (decarboxylating), encoded by unknown gene.
- 7-methyl-3-oxo-octanoyl-ACP + proton + Nicotinamide adenine dinucleotide phosphate - reduced <=> 7-methyl-3-hydroxy-octanoyl-ACP + Nicotinamide adenine dinucleotide phosphate in the cytosol. 7-methyl-3-oxo-octanoyl-ACPNADP+ oxidoreductase, encoded by unknown gene.
- 7-methyl-3-hydroxy-octanoyl-ACP => 7-methyl-trans-oct-2-enoyl-ACP + Water in the cytosol. 7-methyl-3-hydroxy-octanoyl-ACP hydro-lyase, encoded by unknown gene.
- 7-methyl-trans-oct-2-enoyl-ACP + proton + Nicotinamide adenine dinucleotide phosphate - reduced => 7-methyl-octanoyl-ACP + Nicotinamide adenine dinucleotide phosphate in the cytosol. 7mtoct2eACP[c][e]:nad[c]P+ oxidoreductase (A-specific), encoded by unknown gene.
- 7-methyl-octanoyl-ACP + proton + Malonyl-[acyl-carrier protein] => 9-methyl-3-oxo-decanoyl-ACP + acyl carrier protein + carbon dioxide in the cytosol. 7-methyl-octanoyl-ACPmalonyl-[acyl-carrier-protein] C-acyltransferase (decarboxylating), encoded by unknown gene.
- 9-methyl-3-oxo-decanoyl-ACP + proton + Nicotinamide adenine dinucleotide phosphate - reduced <=> 9-methyl-3-hydroxy-decanoyl-ACP + Nicotinamide adenine dinucleotide phosphate in the cytosol. 9-methyl-3-oxo-decanoyl-ACPNADP+ oxidoreductase, encoded by unknown gene.
- 9-methyl-3-hydroxy-decanoyl-ACP => 9-methyl-trans-dec-2-enoyl-ACP + Water in the cytosol. 9-methyl-3-hydroxy-decanoyl-ACP hydro-lyase, encoded by unknown gene.
- 9-methyl-trans-dec-2-enoyl-ACP + proton + Nicotinamide adenine dinucleotide - reduced => 9-methyl-decanoyl-ACP + Nicotinamide adenine dinucleotide in the cytosol. 9-methyl-trans-dec-2-enoyl-ACPNAD+ oxidoreductase (A-specific), encoded by unknown gene.
- 9-methyl-decanoyl-ACP + proton + Malonyl-[acyl-carrier protein] => 11-methyl-3-oxo-dodecanoyl-ACP + acyl carrier protein + carbon dioxide in the cytosol. 9-methyl-decanoyl-ACPmalonyl-[acyl-carrier-protein] C-acyltransferase (decarboxylating), encoded by unknown gene.
- 11-methyl-3-oxo-dodecanoyl-ACP + proton + Nicotinamide adenine dinucleotide phosphate - reduced <=> 11-methyl-3-hydroxy-dodecanoyl-ACP + Nicotinamide adenine dinucleotide phosphate in the cytosol. 11-methyl-3-oxo-dodecanoyl-ACPNADP+ oxidoreductase, encoded by unknown gene.
- 11-methyl-3-hydroxy-dodecanoyl-ACP => 11-methyl-trans-dodec-2-enoyl-ACP + Water in the cytosol. 11-methyl-3-hydroxy-dodecanoyl-ACP hydro-lyase, encoded by unknown gene.
- 11-methyl-trans-dodec-2-enoyl-ACP + proton + Nicotinamide adenine dinucleotide - reduced => 11-methyl-dodecanoyl-ACP + Nicotinamide adenine dinucleotide in the cytosol. 11-methyl-trans-dodec-2-enoyl-ACPNAD+ oxidoreductase (A-specific), encoded by unknown gene.
- 2-methylbutanoyl-ACP,2-methylbutyryl-ACP + proton + Malonyl-[acyl-carrier protein] => 4-methyl-3-oxo-hexanoyl-ACP + acyl carrier protein + carbon dioxide in the cytosol. 4-methyl-3-oxo-hexanoyl-ACPmalonyl-[acyl-carrier-protein] C-acyltransferase (decarboxylating), encoded by unknown gene.
- 4-methyl-3-oxo-hexanoyl-ACP + proton + Nicotinamide adenine dinucleotide phosphate - reduced <=> 4-methyl-3-hydroxy-hexanoyl-ACP + Nicotinamide adenine dinucleotide phosphate in the cytosol. 4-methyl-3-oxo-hexanoyl-ACPNADP+ oxidoreductase, encoded by unknown gene.
- 4-methyl-3-hydroxy-hexanoyl-ACP => 4-methyl-trans-hex-2-enoyl-ACP + Water in the cytosol. 4-methyl-3-hydroxy-hexanoyl-ACP hydro-lyase, encoded by unknown gene.
- 4-methyl-trans-hex-2-enoyl-ACP + proton + Nicotinamide adenine dinucleotide - reduced => 4-methyl-hexanoyl-ACP + Nicotinamide adenine dinucleotide in the cytosol. 4-methyl-trans-hex-2-enoyl-ACPNAD+ oxidoreductase (A-specific), encoded by unknown gene.
- 4-methyl-hexanoyl-ACP + proton + Malonyl-[acyl-carrier protein] => 6-methyl-3-oxo-octanoyl-ACP + acyl carrier protein + carbon dioxide in the cytosol. 4-methyl-hexanoyl-ACPmalonyl-[acyl-carrier-protein] C-acyltransferase (decarboxylating), encoded by unknown gene.
- 6-methyl-3-oxo-octanoyl-ACP + proton + Nicotinamide adenine dinucleotide phosphate - reduced <=> 6-methyl-3-hydroxy-octanoyl-ACP + Nicotinamide adenine dinucleotide phosphate in the cytosol. 6-methyl-3-oxo-octanoyl-ACPNADP+ oxidoreductase, encoded by unknown gene.
- 6-methyl-3-hydroxy-octanoyl-ACP => 6-methyl-trans-oct-2-enoyl-ACP + Water in the cytosol. 6-methyl-3-hydroxy-octanoyl-ACP hydro-lyase, encoded by unknown gene.
- 6-methyl-trans-oct-2-enoyl-ACP + proton + Nicotinamide adenine dinucleotide phosphate - reduced => 6-methyl-octanoyl-ACP + Nicotinamide adenine dinucleotide phosphate in the cytosol. 6mtoct2eACP[c][e]:nad[c]P+ oxidoreductase (A-specific), encoded by unknown gene.
- 6-methyl-octanoyl-ACP + proton + Malonyl-[acyl-carrier protein] => 8-methyl-3-oxo-decanoyl-ACP + acyl carrier protein + carbon dioxide in the cytosol. 6-methyl-octanoyl-ACPmalonyl-[acyl-carrier-protein] C-acyltransferase (decarboxylating), encoded by unknown gene.
- 8-methyl-3-oxo-decanoyl-ACP + proton + Nicotinamide adenine dinucleotide phosphate - reduced <=> 8-methyl-3-hydroxy-decanoyl-ACP + Nicotinamide adenine dinucleotide phosphate in the cytosol. 8-methyl-3-oxo-decanoyl-ACPNADP+ oxidoreductase, encoded by unknown gene.
- 8-methyl-3-hydroxy-decanoyl-ACP => 8-methyl-trans-dec-2-enoyl-ACP + Water in the cytosol. 8-methyl-3-hydroxy-decanoyl-ACP hydro-lyase, encoded by unknown gene.
- 8-methyl-trans-dec-2-enoyl-ACP + proton + Nicotinamide adenine dinucleotide - reduced => 8-methyl-decanoyl-ACP + Nicotinamide adenine dinucleotide in the cytosol. 8-methyl-trans-dec-2-enoyl-ACPNAD+ oxidoreductase (A-specific), encoded by unknown gene.
- 8-methyl-decanoyl-ACP + proton + Malonyl-[acyl-carrier protein] => 10-methyl-3-oxo-dodecanoyl-ACP + acyl carrier protein + carbon dioxide in the cytosol. 8-methyl-decanoyl-ACPmalonyl-[acyl-carrier-protein] C-acyltransferase (decarboxylating), encoded by unknown gene.
- 10-methyl-3-oxo-dodecanoyl-ACP + proton + Nicotinamide adenine dinucleotide phosphate - reduced <=> 10-methyl-3-hydroxy-dodecanoyl-ACP + Nicotinamide adenine dinucleotide phosphate in the cytosol. 10-methyl-3-oxo-dodecanoyl-ACPNADP+ oxidoreductase, encoded by unknown gene.